One carbon pool by folate - Bacillus pumilus MTCC B6033
KEGG pathway bpum00670
Organism: Bacillus pumilus MTCC B6033 (Prokaryotes > Bacteria > Bacilli > Bacillus)
Genes are placed on KEGG's reference pathway by orthology. The organism may not use every step.
Only part of this genome's gene assignments is listed here.
Class: Metabolism > Metabolism of cofactors and vitamins

C1-unit interconversion, prokaryotes (module M00140, complete in this genome)
(1) Tetrahydrofolate <=> 5,10-Methylenetetrahydrofolate. 5,10-Methylenetetrahydrofolate + Glycine + H2O <=> Tetrahydrofolate + L-Serine (R00945, EC 2.1.2.1). Catalysed by glycine hydroxymethyltransferase: BW16_17730.
(2) 5,10-Methylenetetrahydrofolate <=> 5,10-Methenyltetrahydrofolate. 5,10-Methylenetetrahydrofolate + NADP+ <=> 5,10-Methenyltetrahydrofolate + NADPH (R01220, EC 1.5.1.5). Catalysed by methylenetetrahydrofolate dehydrogenase (NADP+) / methenyltetrahydrofolate cyclohydrolase: BW16_11730.
(3) 5,10-Methenyltetrahydrofolate <=> 10-Formyltetrahydrofolate. 5,10-Methenyltetrahydrofolate + H2O <=> 10-Formyltetrahydrofolate + H+ (R01655, EC 3.5.4.9). Catalysed by methylenetetrahydrofolate dehydrogenase (NADP+) / methenyltetrahydrofolate cyclohydrolase: BW16_11730.
(4) 10-Formyltetrahydrofolate <=> Tetrahydrofolate. Tetrahydrofolate + Formate + ATP <=> ADP + Orthophosphate + 10-Formyltetrahydrofolate (R00943, EC 6.3.4.3). Catalysed by formate--tetrahydrofolate ligase: BW16_10540.

Betaine biosynthesis, choline => betaine (module M00555, complete in this genome)
(1) Choline => Betaine aldehyde. Choline + NAD+ <=> Betaine aldehyde + NADH + H+ (R08557, EC 1.1.1.1). Catalysed by choline dehydrogenase: BW16_14840. Alternatively: Choline + NADP+ <=> Betaine aldehyde + NADPH + H+ (R08558, EC 1.1.1.1). Catalysed by choline dehydrogenase: BW16_14840.
(2) Betaine aldehyde => Betaine. Betaine aldehyde + NAD+ + H2O <=> Betaine + NADH + 2 H+ (R02565, EC 1.2.1.8). Catalysed by betaine-aldehyde dehydrogenase: BW16_14845. Alternatively: Betaine aldehyde + NADP+ + H2O <=> Betaine + NADPH + 2 H+ (R02566, EC 1.2.1.8). Catalysed by betaine-aldehyde dehydrogenase: BW16_14845.

Further reactions
L-Cystathionine => L-Cysteine. L-Cystathionine + H2O <=> L-Cysteine + Ammonia + 2-Oxobutanoate (R01001, EC 4.4.1.1). Catalysed by cystathionine gamma-lyase / homocysteine desulfhydrase: BW16_12815.
L-Methionine => S-Adenosyl-L-methionine. Orthophosphate + Diphosphate + S-Adenosyl-L-methionine <=> ATP + L-Methionine + H2O (R00177, EC 2.5.1.6). Catalysed by S-adenosylmethionine synthetase: BW16_14490.
5-Methyltetrahydrofolate <=> Tetrahydrofolate. 5-Methyltetrahydrofolate + L-Homocysteine <=> Tetrahydrofolate + L-Methionine (R00946, EC 2.1.1.13). Catalysed by 5-methyltetrahydrofolate--homocysteine methyltransferase: BW16_05880; methionine synthase / methylenetetrahydrofolate reductase (NADH): BW16_05885.
Tetrahydrofolate <=> 5,10-Methylenetetrahydrofolate. [Protein]-S8-aminomethyldihydrolipoyllysine + Tetrahydrofolate <=> Dihydrolipoylprotein + 5,10-Methylenetetrahydrofolate + Ammonia (R04125, EC 2.1.2.10). Catalysed by glycine cleavage system T protein (aminomethyltransferase): BW16_11860.
5,10-Methylenetetrahydrofolate <=> Dihydrofolate. dUMP + 5,10-Methylenetetrahydrofolate <=> Dihydrofolate + dTMP (R02101, EC 2.1.1.45). Catalysed by thymidylate synthase: BW16_10490.
Dihydrofolate <=> Tetrahydrofolate. Tetrahydrofolate + NAD+ <=> Dihydrofolate + NADH + H+ (R00936, EC 1.5.1.3). Catalysed by dihydrofolate reductase: BW16_10485.
Dihydrofolate <=> Tetrahydrofolate. Tetrahydrofolate + NADP+ <=> Dihydrofolate + NADPH + H+ (R00939, EC 1.5.1.3). Catalysed by dihydrofolate reductase: BW16_10485.
5,10-Methylenetetrahydrofolate => 5-Methyltetrahydrofolate. 5-Methyltetrahydrofolate + NAD+ <=> 5,10-Methylenetetrahydrofolate + NADH + H+ (R07168, EC 1.5.1.54). Catalysed by methionine synthase / methylenetetrahydrofolate reductase (NADH): BW16_05885.
5,10-Methenyltetrahydrofolate => Folinic acid. Folinic acid <=> 5,10-Methenyltetrahydrofolate + H2O (R02300, EC 2.1.2.10). Catalysed by glycine cleavage system T protein (aminomethyltransferase): BW16_11860.
Folinic acid => 5,10-Methenyltetrahydrofolate. ATP + Folinic acid + H+ <=> ADP + Orthophosphate + 5,10-Methenyltetrahydrofolate (R02301, EC 6.3.3.2). Catalysed by 5-formyltetrahydrofolate cyclo-ligase: BW16_12025.
5,10-Methenyltetrahydrofolate => Tetrahydrofolate. 5'-Phosphoribosylglycinamide + 5,10-Methenyltetrahydrofolate + H2O <=> 5'-Phosphoribosyl-N-formylglycinamide + Tetrahydrofolate (R04326, EC 2.1.2.2). Catalysed by phosphoribosylglycinamide formyltransferase 1: BW16_03345.
10-Formyltetrahydrofolate => Tetrahydrofolate. 10-Formyltetrahydrofolate + H2O <=> Formate + Tetrahydrofolate (R00944, EC 3.5.1.10). Catalysed by formyltetrahydrofolate deformylase: BW16_06830.
10-Formyltetrahydrofolate <=> Tetrahydrofolate. 10-Formyltetrahydrofolate + 5'-Phosphoribosylglycinamide <=> Tetrahydrofolate + 5'-Phosphoribosyl-N-formylglycinamide (R04325, EC 2.1.2.2). Catalysed by phosphoribosylglycinamide formyltransferase 1: BW16_03345.
10-Formyltetrahydrofolate <=> Tetrahydrofolate. 10-Formyltetrahydrofolate + 1-(5'-Phosphoribosyl)-5-amino-4-imidazolecarboxamide <=> Tetrahydrofolate + 1-(5'-Phosphoribosyl)-5-formamido-4-imidazolecarboxamide (R04560, EC 2.1.2.3). Catalysed by phosphoribosylaminoimidazolecarboxamide formyltransferase / IMP cyclohydrolase: purH (BW16_03350).
L-Homocysteine => L-Methionine. S-Methyl-L-methionine + L-Homocysteine <=> 2 L-Methionine (R11063, EC 2.1.1.10). Catalysed by homocysteine S-methyltransferase: mmuM (BW16_01470).
Folate => Tetrahydrofolate. Tetrahydrofolate + 2 NAD+ <=> Folate + 2 NADH + 2 H+ (R00937, EC 1.5.1.3). Catalysed by dihydrofolate reductase: BW16_10485.
Folate => Tetrahydrofolate. Tetrahydrofolate + 2 NADP+ <=> Folate + 2 NADPH + 2 H+ (R00940, EC 1.5.1.3). Catalysed by dihydrofolate reductase: BW16_10485.
Folate <=> Dihydrofolate. Dihydrofolate + NAD+ <=> Folate + NADH + H+ (R02235, EC 1.5.1.3). Catalysed by dihydrofolate reductase: BW16_10485.
Folate <=> Dihydrofolate. Dihydrofolate + NADP+ <=> Folate + NADPH + H+ (R02236, EC 1.5.1.3). Catalysed by dihydrofolate reductase: BW16_10485.

Other genes on the map
BW16_11855: glycine dehydrogenase [K00282; EC 1.4.4.2]
BW16_11850: glycine dehydrogenase [K00283; EC 1.4.4.2]
acoL (BW16_02665): dihydrolipoamide dehydrogenase [K00382; EC 1.8.1.4]
BW16_06480: dihydrolipoamide dehydrogenase [K00382; EC 1.8.1.4]
BW16_06685: acetoin dehydrogenase [K00382; EC 1.8.1.4]
BW16_07625: dihydrolipoamide dehydrogenase [K00382; EC 1.8.1.4]
BW16_11640: dihydrolipoamide dehydrogenase [K00382; EC 1.8.1.4]
BW16_15875: glycine cleavage system H protein [K02437]

Modules complete in this genome
Tetrahydrofolate biosynthesis, GTP => THF (M00126)
C1-unit interconversion, prokaryotes (M00140)
Betaine biosynthesis, choline => betaine (M00555)
Glycine cleavage system (M00621)
